Vitamin B6 metabolism in Christensenella minuta
Subsystem of 626937.26 (emmamglass/ProbioticsAndWomensHealth), a genome-scale metabolic model of Christensenella minuta. It holds 9 reactions and 7 genes.
The model file names no subsystems; reactions are grouped by the subsystem or pathway that their identifiers have in BiGG, VMH, KEGG or MetaCyc, so a group may be only a fragment of its pathway.
The model names genes by KEGG entries, such as cmiu:B1H56_08020. These are probably homologs, not this organism's own genes.

1. O-Phospho-4-hydroxy-L-threonine phospho-lyase (adding water) (rxn03446_c), EC 4.2.3.1
   4-(Phosphonooxy)-threonine + H2O -> 4-Hydroxy-L-threonine + Phosphate  (cytosol)
   Genes: cmiu:B1H56_08020 or barb:AOA66_1099

2. NAD-dependent threonine 4-phosphate dehydrogenase (rxn03951_c), EC 1.1.1.262
   NAD + 4-(Phosphonooxy)-threonine <-> 2-Amino-3-oxo-4-phosphonooxybutyrate + NADH + H+  (cytosol)
   Genes: rhj:HZY79_12550

3. rxn05116 (rxn05116_c)
   H+ + 2-Amino-3-oxo-4-phosphonooxybutyrate -> 3-Amino-2-oxopropyl phosphate + CO2  (cytosol)
   Genes: rhj:HZY79_12550

4. PYRIDOXINE-4-DEHYDROGENASE-RXN (rxn38275_c), EC 1.1.1.65
   Pyridoxol + NADP <-> Pyridoxal + NADPH + H+  (cytosol)
   Genes: rru:Rru_A1059

5. 1.4.3.5 (Plastidal) (rxn38693_c)
   Pyridoxine phosphate + O2 -> Pyridoxal phosphate + H2O2  (cytosol)
   Genes: bih:BIP78_1183 or avs:AWM76_08425

6. 1.4.3.5 (Plastidal) (rxn31960_c)
   Pyridoxamine phosphate + H2O + O2 -> NH3 + Pyridoxal phosphate + H2O2  (cytosol)
   Genes: bih:BIP78_1183 or avs:AWM76_08425

7. Pyridoxine:oxygen oxidoreductase (deaminating) (rxn01252_c), EC 1.1.3.12, 1.4.3.5
   O2 + Pyridoxol -> H2O2 + Pyridoxal  (cytosol)
   Genes: bih:BIP78_1183 or avs:AWM76_08425

8. Pyridoxamine:oxygen oxidoreductase (deaminating) (rxn01251_c), EC 1.4.3.5
   PM + H2O + O2 -> NH3 + H2O2 + Pyridoxal  (cytosol)
   Genes: bih:BIP78_1183 or avs:AWM76_08425

9. O-Phospho-4-hydroxy-L-threonine:2-oxoglutarate aminotransferase (rxn03445_c), EC 2.6.1.52
   4-(Phosphonooxy)-threonine + 2-Oxoglutarate <-> 2-Oxo-3-hydroxy-4-phosphobutanoate + L-Glutamate  (cytosol)
   Genes: cmiu:B1H56_12465